Fatty acid biosynthesis in Campylobacter jejuni subsp jejuni LMG 9217
Subsystem of AGORA2 Campylobacter jejuni subsp jejuni LMG 9217, a genome-scale metabolic model of Campylobacter jejuni subsp jejuni LMG 9217, version 2.01. It holds 3 reactions and 1 gene.

1. 3-Hydroxy-OPC4-CoA :NAD+ Oxidoreductase
   3-Hydroxy-OPC4-CoA + NAD+ ⇌ 3-Oxo-OPC4-CoA + H+ + NADH  (cytosol)
   Genes: WP_002788892.1

2. 3-Hydroxy-OPC6-CoA:NAD+ Oxidoreductase
   3-Hydroxy-OPC6-CoA + NAD+ ⇌ 3-Oxo-OPC6-CoA + H+ + NADH  (cytosol)
   Genes: WP_002788892.1

3. 3-Hydroxy-OPC8-CoA:NAD+ Oxidoreductase
   3-Hydroxy-OPC8-CoA + NAD+ ⇌ 3-Oxo-OPC8-CoA + H+ + NADH  (cytosol)
   Genes: WP_002788892.1